Biosynthesis of secondary metabolites - Nicotiana tabacum (common tobacco) (part 6 of 6)
KEGG pathway nta01110
Organism: Nicotiana tabacum (common tobacco) (Eukaryotes > Plants > Eudicots > Nightshade family)
The steps and any description are KEGG's general ones. This genome's genes are matched to them by orthology.

Further reactions
  AMP <=> IMP. AMP + H2O <=> IMP + Ammonia (R00181, EC 3.5.4.6). Catalysed by AMP deaminase: 107782250, 107789715, 107795991, 107809706.
  IMP <=> 1-(5'-Phosphoribosyl)-5-formamido-4-imidazolecarboxamide. IMP + H2O <=> 1-(5'-Phosphoribosyl)-5-formamido-4-imidazolecarboxamide (R01127, EC 3.5.4.10). Catalysed by phosphoribosylaminoimidazolecarboxamide formyltransferase / IMP cyclohydrolase: purH (107797674), 107826698.
  IMP <=> Xanthosine 5'-phosphate. IMP + NAD+ + H2O <=> Xanthosine 5'-phosphate + NADH + H+ (R01130, EC 1.1.1.205). Catalysed by IMP dehydrogenase: 107760672, 107775294.
  Xanthosine 5'-phosphate <=> Xanthine. Xanthosine 5'-phosphate + Diphosphate <=> Xanthine + 5-Phospho-alpha-D-ribose 1-diphosphate (R02142, EC 2.4.2.8). Catalysed by hypoxanthine phosphoribosyltransferase: 107768980, 107811442.
  Xanthosine 5'-phosphate <=> Xanthosine. Xanthosine 5'-phosphate + H2O <=> Xanthosine + Orthophosphate (R02719, EC 3.1.3.5). Catalysed by 5'/3'-nucleotidase: 107785519, 107786271, 107799132, 107800420, 107819473, 107822872, 107825669, 107827844.
  L-Asparagine <=> L-Aspartate. L-Asparagine + H2O <=> L-Aspartate + Ammonia (R00485, EC 3.5.1.1). Catalysed by L-asparaginase / beta-aspartyl-peptidase: 107770841, 107780184, 107781429, 107788825, 107796626.
  Sulfate <=> Adenylyl sulfate. ATP + Sulfate <=> Diphosphate + Adenylyl sulfate (R00529, EC 2.7.7.4). Catalysed by 3'-phosphoadenosine 5'-phosphosulfate synthase: 107764687, 107773366, 107774814, 107777973, 107781534, 107802851.
  L-Asparagine <=> L-Aspartate. ATP + L-Aspartate + L-Glutamine + H2O <=> AMP + Diphosphate + L-Asparagine + L-Glutamate (R00578, EC 6.3.5.4). Catalysed by asparagine synthase (glutamine-hydrolysing): 107790669, 107792671, din6 (107794767), 107813403, 107815637, 107817957, 107830560.
  N-Acetylornithine <=> L-Ornithine. N-Acetylornithine + H2O <=> Acetate + L-Ornithine (R00669, EC 3.5.1.14, 3.5.1.16). Catalysed by acetylornithine deacetylase: 107780733, 107782094; aminoacylase: 107768780, 107774716, NtACY (107817856), 107828516.
  (S)-Lactate <=> Pyruvate. (S)-Lactate + NAD+ <=> Pyruvate + NADH + H+ (R00703, EC 1.1.1.27). Catalysed by L-lactate dehydrogenase: 107764593, 107777573, 107780728, 107803141, 107806030.
  Ethanol <=> Acetaldehyde. Ethanol + NADP+ <=> Acetaldehyde + NADPH + H+ (R00746, EC 1.1.1.2). Catalysed by alcohol dehydrogenase (NADP+): 107767146, 107784687, 107795448, 107798988, 107824577.
  Ethanol <=> Acetaldehyde. Ethanol + NAD+ <=> Acetaldehyde + NADH + H+ (R00754, EC 1.1.1.1). Catalysed by alcohol dehydrogenase: 107765740, 107787411, 107812917, 107827847; S-(hydroxymethyl)glutathione dehydrogenase / alcohol dehydrogenase: 107777450, 107788903, 107791841, 107795210, 107796670, 107800476, 107812182, 107829745; alcohol dehydrogenase class-P: 107765740, 107787411, 107812917, 107827847, 107772756, 107812165, adh, 107830380.
  5-Phosphoribosylamine <=> 5-Phospho-alpha-D-ribose 1-diphosphate. 5-Phosphoribosylamine + Diphosphate + L-Glutamate <=> L-Glutamine + 5-Phospho-alpha-D-ribose 1-diphosphate + H2O (R01072, EC 2.4.2.14). Catalysed by amidophosphoribosyltransferase: 107766358, purF (107782151), 107793733, 107813749.
  L-Leucine <=> 4-Methyl-2-oxopentanoate. L-Leucine + 2-Oxoglutarate <=> 4-Methyl-2-oxopentanoate + L-Glutamate (R01090, EC 2.6.1.42). Catalysed by branched-chain amino acid aminotransferase: 107769252, 107773288, 107773471, 107774243, 107774808, 107778190, 107787882, 107789775, 107794675, 107796186, 107800636, 107813693, 107814143, 107824411.
  Butanoyl-CoA <=> Crotonoyl-CoA. Butanoyl-CoA + FAD <=> FADH2 + Crotonoyl-CoA (R01175, EC 1.3.3.6, 1.3.8.7). Catalysed by acyl-CoA oxidase: 107762894, 107770800, 107771125, 107783887, 107785996, 107793343, 107803334, Acx1B, 107813755, 107827551, 107829481, 107830022; acyl-CoA dehydrogenase: 107764289, 107781883.
  L-Asparagine <=> 3-Cyano-L-alanine. L-Asparagine <=> 3-Cyano-L-alanine + H2O (R01267, EC 3.5.5.4, 4.2.1.65). Catalysed by beta-cyano-L-alanine hydratase/nitrilase: NIT4A, 107812524, NIT4B.
  Phenyllactate <=> Phenylpyruvate. Phenyllactate + NAD+ <=> Phenylpyruvate + NADH + H+ (R01370, EC 1.1.1.237). Catalysed by hydroxyphenylpyruvate reductase: 107815351, 107815507.
  Phenyllactate <=> Phenylpyruvate. Phenyllactate + NADP+ <=> Phenylpyruvate + NADPH + H+ (R01371, EC 1.1.1.237). Catalysed by hydroxyphenylpyruvate reductase: 107815351, 107815507.
  alpha-D-Glucose <=> beta-D-Glucose (R01602, EC 5.1.3.3). Catalysed by aldose 1-epimerase: 107787170, 107787172, 107787173, 107787174, GP40 (107787175), 107788085, NCAPP1 (107788423), 107788424, 107788425, 107788426, 107788427, 107788802, 107802567, 107806061, 107829645, 142179590.
  beta-D-Glucose <=> beta-D-Glucose 6-phosphate. ATP + beta-D-Glucose <=> ADP + beta-D-Glucose 6-phosphate (R01600, EC 2.7.1.1). Catalysed by hexokinase: Hxk3, Hxk4b, 107780856, 107787915, Hxk6, Hxk2, Hxk1, 107803594, Hxk1a, Hxk4a, 107816110, 107819667.
  alpha-D-Glucose <=> alpha-D-Glucose 6-phosphate. ATP + alpha-D-Glucose <=> ADP + alpha-D-Glucose 6-phosphate (R01786, EC 2.7.1.1). Catalysed by hexokinase: Hxk3, Hxk4b, 107780856, 107787915, Hxk6, Hxk2, Hxk1, 107803594, Hxk1a, Hxk4a, 107816110, 107819667.
  (S)-3-Hydroxybutanoyl-CoA <=> Acetoacetyl-CoA. (S)-3-Hydroxybutanoyl-CoA + NAD+ <=> Acetoacetyl-CoA + NADH + H+ (R01975, EC 1.1.1.35). Catalysed by enoyl-CoA hydratase/3-hydroxyacyl-CoA dehydrogenase: 107766180, 107770112, 107781819, 107786400, 107794207, 107797268, 107798726, 107805198, 107824491, 107825779, NtMFP, 107831676.
  2-Hexaprenyl-3-methyl-5-hydroxy-6-methoxy-1,4-benzoquinone <=> Ubiquinone-6. 2-Hexaprenyl-3-methyl-5-hydroxy-6-methoxy-1,4-benzoquinone + S-Adenosyl-L-methionine <=> Ubiquinone-6 + S-Adenosyl-L-homocysteine (R02175, EC 2.1.1.64). Catalysed by polyprenyldihydroxybenzoate methyltransferase / 3-demethylubiquinol 3-O-methyltransferase: 107822696, 107826256.
  N-Acetylornithine <=> N-Acetyl-L-glutamate 5-semialdehyde. N-Acetylornithine + 2-Oxoglutarate <=> N-Acetyl-L-glutamate 5-semialdehyde + L-Glutamate (R02283, EC 2.6.1.11). Catalysed by acetylornithine aminotransferase: 107788032, 107817050.
  Cinnamaldehyde <=> Cinnamoyl-CoA. Cinnamaldehyde + CoA + NADP+ <=> Cinnamoyl-CoA + NADPH + H+ (R02506, EC 1.2.1.44). Catalysed by cinnamoyl-CoA reductase: 107767921, 107768715, 107815050, 107816628.
  (+)-Neomenthol <=> (-)-Menthone. (+)-Neomenthol + NADP+ <=> (-)-Menthone + NADPH + H+ (R02548, EC 1.1.1.208). Catalysed by (+)-neomenthol dehydrogenase: 107759800, 107759802, 107762361, 107769219, 107769229, 107772451, 107783835, 107783838, 107795542, 107805342.
  Prunasin <=> Mandelonitrile. Prunasin + H2O <=> Mandelonitrile + D-Glucose (R02558, EC 3.2.1.21). Catalysed by beta-glucosidase: 107769355, 107770347, 107777928, 107778887, 107796135, 107798023, 107803283, 107812453, 107816558; beta-glucosidase: 107759116, 107765532, 107765533, 107774577, 107780083, 107780085, 107782809, 107782964, 107783011, 107784216, 107785592, 107786397, 107794849, 107798662, 107810546, 107810849, 107817549, 107819408, 107821430, 107821815, 107822434; beta-glucosidase: 107762201, 107766388, 107769686, 107776431, 107778511, 107778519, 107781911, 107783665, 107790445, 107794260, 107797996, 107802083, 107802093, 107811992, 107811995, 107813087, 107830168, 107830217, 107830730, 107832842.
  Long-chain acyl-CoA <=> Long-chain fatty acid. Long-chain acyl-CoA + H2O <=> Long-chain fatty acid + CoA (R09450, EC 3.1.2.2). Catalysed by acyl-coenzyme A thioesterase 1/2/4: 107789411, 107791023.
  Long-chain acyl-CoA <=> Wax ester (R09474, EC 2.3.1.20). Catalysed by diacylglycerol/phytol O-acyltransferase: 107787845, 107795618, 107808813, 107831099.
  Long-chain acyl-CoA <=> Long-chain alcohol. Long-chain acyl-CoA + 2 NADPH + 2 H+ <=> Long-chain alcohol + 2 NADP+ + CoA (R10104, EC 1.2.1.84). Catalysed by alcohol-forming fatty acyl-CoA reductase: 107765773, 107765839, 107768885, 107770654, 107778453, 107783481, 107786896, 107786897, 107794590, 107797429, 107813850, 107818277, 107822380, 107826417, 107829994.
  Tropine <=> Tropinone. Tropine + NADP+ <=> Tropinone + NADPH + H+ (R02832, EC 1.1.1.206). Catalysed by tropinone reductase I: 107761211, 107767554, 107768913, 107775763, 107778082, 107781816, 107794524, 107795610, 107798756, 107814624, 107827959, 107829637, 107829638.
  Prunasin <=> Amygdalin. Prunasin + D-Glucose <=> Amygdalin + H2O (R02985, EC 3.2.1.21). Catalysed by beta-glucosidase: 107769355, 107770347, 107777928, 107778887, 107796135, 107798023, 107803283, 107812453, 107816558; beta-glucosidase: 107759116, 107765532, 107765533, 107774577, 107780083, 107780085, 107782809, 107782964, 107783011, 107784216, 107785592, 107786397, 107794849, 107798662, 107810546, 107810849, 107817549, 107819408, 107821430, 107821815, 107822434; beta-glucosidase: 107762201, 107766388, 107769686, 107776431, 107778511, 107778519, 107781911, 107783665, 107790445, 107794260, 107797996, 107802083, 107802093, 107811992, 107811995, 107813087, 107830168, 107830217, 107830730, 107832842.
  (S)-3-Hydroxybutanoyl-CoA <=> Crotonoyl-CoA. (S)-3-Hydroxybutanoyl-CoA <=> Crotonoyl-CoA + H2O (R03026, EC 4.2.1.17). Catalysed by enoyl-CoA hydratase: 107802869, 107823313; enoyl-CoA hydratase/3-hydroxyacyl-CoA dehydrogenase: 107766180, 107770112, 107781819, 107786400, 107794207, 107797268, 107798726, 107805198, 107824491, 107825779, NtMFP, 107831676.
  (S)-2-Methylbutanoyl-CoA <=> 2-Methylbut-2-enoyl-CoA. (S)-2-Methylbutanoyl-CoA + Acceptor <=> 2-Methylbut-2-enoyl-CoA + Reduced acceptor (R03172, EC 1.3.8.7). Catalysed by acyl-CoA dehydrogenase: 107764289, 107781883.
  Links (S)-2-Methylbutanoyl-CoA and CoA. (S)-2-Methylbutanoyl-CoA + Enzyme N6-(dihydrolipoyl)lysine <=> CoA + [Dihydrolipoyllysine-residue (2-methylpropanoyl)transferase] S-(2-methylbutanoyl)dihydrolipoyllysine (R03174, EC 2.3.1.168). Catalysed by 2-oxoisovalerate dehydrogenase E2 component (dihydrolipoyl transacylase): 107783079, 107820956.
  (R)-3-(4-Hydroxyphenyl)lactate <=> 3-(4-Hydroxyphenyl)pyruvate. (R)-3-(4-Hydroxyphenyl)lactate + NAD+ <=> 3-(4-Hydroxyphenyl)pyruvate + NADH + H+ (R03337, EC 1.1.1.237). Catalysed by hydroxyphenylpyruvate reductase: 107815351, 107815507.
  (R)-3-(4-Hydroxyphenyl)lactate <=> 3-(4-Hydroxyphenyl)pyruvate. (R)-3-(4-Hydroxyphenyl)lactate + NADP+ <=> 3-(4-Hydroxyphenyl)pyruvate + NADPH + H+ (R03339, EC 1.1.1.237). Catalysed by hydroxyphenylpyruvate reductase: 107815351, 107815507.
  Lathosterol <=> 5alpha-Cholest-8-en-3beta-ol (R03353, EC 5.3.3.5). Catalysed by cholestenol Delta-isomerase: 107768926, 107810836.
  (3Z)-Phytochromobilin <=> Biliverdin. (3Z)-Phytochromobilin + 2 Oxidized ferredoxin <=> Biliverdin + 2 Reduced ferredoxin (R03678, EC 1.3.7.4). Catalysed by phytochromobilin:ferredoxin oxidoreductase: 107761635, 107823317.
  5-Phosphoribosylamine <=> 5'-Phosphoribosylglycinamide. ATP + 5-Phosphoribosylamine + Glycine <=> ADP + Orthophosphate + 5'-Phosphoribosylglycinamide (R04144, EC 6.3.4.13). Catalysed by phosphoribosylamine---glycine ligase: 107819621, 107830634.
  5'-Phosphoribosylglycinamide <=> 5'-Phosphoribosyl-N-formylglycinamide. 10-Formyltetrahydrofolate + 5'-Phosphoribosylglycinamide <=> Tetrahydrofolate + 5'-Phosphoribosyl-N-formylglycinamide (R04325, EC 2.1.2.2). Catalysed by phosphoribosylglycinamide formyltransferase: 107803256, 107819794, 142166170.
  5'-Phosphoribosyl-N-formylglycinamide <=> 2-(Formamido)-N1-(5'-phosphoribosyl)acetamidine. ATP + 5'-Phosphoribosyl-N-formylglycinamide + L-Glutamine + H2O <=> ADP + Orthophosphate + 2-(Formamido)-N1-(5'-phosphoribosyl)acetamidine + L-Glutamate (R04463, EC 6.3.5.3). Catalysed by phosphoribosylformylglycinamidine synthase: 107765791, 107771670.
  2-(Formamido)-N1-(5'-phosphoribosyl)acetamidine <=> Aminoimidazole ribotide. ATP + 2-(Formamido)-N1-(5'-phosphoribosyl)acetamidine <=> ADP + Orthophosphate + Aminoimidazole ribotide (R04208, EC 6.3.3.1). Catalysed by phosphoribosylformylglycinamidine cyclo-ligase: 107764177, 107798458.
  1-(5-Phospho-D-ribosyl)-5-amino-4-imidazolecarboxylate <=> Aminoimidazole ribotide. 1-(5-Phospho-D-ribosyl)-5-amino-4-imidazolecarboxylate <=> Aminoimidazole ribotide + CO2 (R04209, EC 4.1.1.21). Catalysed by phosphoribosylaminoimidazole carboxylase: 107826110.
  1-(5-Phospho-D-ribosyl)-5-amino-4-imidazolecarboxylate <=> 1-(5'-Phosphoribosyl)-5-amino-4-(N-succinocarboxamide)-imidazole. ATP + 1-(5-Phospho-D-ribosyl)-5-amino-4-imidazolecarboxylate + L-Aspartate <=> ADP + Orthophosphate + 1-(5'-Phosphoribosyl)-5-amino-4-(N-succinocarboxamide)-imidazole (R04591, EC 6.3.2.6). Catalysed by phosphoribosylaminoimidazole-succinocarboxamide synthase: purC (107764068), 107807002.
  1-(5'-Phosphoribosyl)-5-amino-4-(N-succinocarboxamide)-imidazole <=> 1-(5'-Phosphoribosyl)-5-amino-4-imidazolecarboxamide. 1-(5'-Phosphoribosyl)-5-amino-4-(N-succinocarboxamide)-imidazole <=> Fumarate + 1-(5'-Phosphoribosyl)-5-amino-4-imidazolecarboxamide (R04559, EC 4.3.2.2). Catalysed by adenylosuccinate lyase: 107773133, 107788150, purB (107797212), 107810797.
  1-(5'-Phosphoribosyl)-5-amino-4-imidazolecarboxamide <=> 1-(5'-Phosphoribosyl)-5-formamido-4-imidazolecarboxamide. 10-Formyltetrahydrofolate + 1-(5'-Phosphoribosyl)-5-amino-4-imidazolecarboxamide <=> Tetrahydrofolate + 1-(5'-Phosphoribosyl)-5-formamido-4-imidazolecarboxamide (R04560, EC 2.1.2.3). Catalysed by phosphoribosylaminoimidazolecarboxamide formyltransferase / IMP cyclohydrolase: purH, 107826698.
  (2S,3S)-3-Hydroxy-2-methylbutanoyl-CoA <=> 2-Methylbut-2-enoyl-CoA. (2S,3S)-3-Hydroxy-2-methylbutanoyl-CoA <=> 2-Methylbut-2-enoyl-CoA + H2O (R04204, EC 4.2.1.17). Catalysed by enoyl-CoA hydratase: 107802869, 107823313.
  (-)-Jasmonic acid <=> Methyl jasmonate. S-Adenosyl-L-methionine + (-)-Jasmonic acid <=> S-Adenosyl-L-homocysteine + Methyl jasmonate (R05759, EC 2.1.1.141). Catalysed by jasmonate O-methyltransferase: 107813811, 107820643.
  Divinyl chlorophyllide a <=> Chlorophyllide. Divinyl chlorophyllide a + NADPH + H+ <=> Chlorophyllide + NADP+ (R06272, EC 1.3.1.75). Catalysed by divinyl chlorophyllide a 8-vinyl-reductase: 107774957, 107794507.
  Chlorophyllide <=> Protochlorophyllide. Chlorophyllide + NADP+ <=> Protochlorophyllide + NADPH + H+ (R03845, EC 1.3.1.33). Catalysed by protochlorophyllide reductase: 107787316, 107793976, POR2 (107795891), 107804928, POR1 (107820326), 107825540.
  Protochlorophyllide <=> Divinylprotochlorophyllide. Divinylprotochlorophyllide + NADPH + H+ <=> Protochlorophyllide + NADP+ (R06896, EC 1.3.1.75). Catalysed by divinyl chlorophyllide a 8-vinyl-reductase: 107774957, 107794507.
  Chlorophyllide <=> Chlorophyll a. Chlorophyll a + H2O <=> Chlorophyllide + Phytol (R05618, EC 3.1.1.14). Catalysed by chlorophyllase: 107767570, 107795708, 107812657, 107817300, 107820048, 107822816.
  Chlorophyll a <=> Pheophytin a. Chlorophyll a + 2 H+ <=> Pheophytin a + Magnesium cation (R08584, EC 4.99.1.10). Catalysed by magnesium dechelatase: 107763781, 107780670, 107804241, 107817134, 107818616, 107819767, 107824323.
  Chlorophyllide <=> Chlorophyll a. Chlorophyllide + Phytyl diphosphate <=> Chlorophyll a + Diphosphate (R06284, EC 2.5.1.62). Catalysed by chlorophyll/bacteriochlorophyll a synthase: CHLG (107781977), CHLG (107794961).
  Chlorophyllide <=> 7(1)-Hydroxychlorophyllide a. Chlorophyllide + Oxygen + NADPH + H+ <=> 7(1)-Hydroxychlorophyllide a + H2O + NADP+ (R08203, EC 1.14.13.122). Catalysed by chlorophyllide a oxygenase: 107770885, 107788114, 107818187, 107824996.
  7(1)-Hydroxychlorophyllide a <=> Chlorophyllide b. 7(1)-Hydroxychlorophyllide a + Oxygen + NADPH + H+ <=> Chlorophyllide b + 2 H2O + NADP+ (R08204, EC 1.14.13.122). Catalysed by chlorophyllide a oxygenase: 107770885, 107788114, 107818187, 107824996.
  Chlorophyllide b <=> Chlorophyll b. Chlorophyllide b + Phytyl diphosphate <=> Chlorophyll b + Diphosphate (R09067, EC 2.5.1.62). Catalysed by chlorophyll/bacteriochlorophyll a synthase: CHLG.
  Chlorophyll b <=> 7(1)-Hydroxychlorophyll a. 7(1)-Hydroxychlorophyll a + NAD+ <=> Chlorophyll b + NADH + H+ (R09069, EC 1.1.1.294). Catalysed by chlorophyll(ide) b reductase: 107761536, 107762138, 107819263, 107825949.
  7(1)-Hydroxychlorophyll a <=> Chlorophyll a. 7(1)-Hydroxychlorophyll a + 2 Reduced ferredoxin + 2 H+ <=> Chlorophyll a + 2 Oxidized ferredoxin + H2O (R09071, EC 1.17.7.2). Catalysed by 7-hydroxymethyl chlorophyll a reductase: 107811457, 107815010.
  Chlorophyll b <=> 7(1)-Hydroxychlorophyll a. 7(1)-Hydroxychlorophyll a + NADP+ <=> Chlorophyll b + NADPH + H+ (R09070, EC 1.1.1.294). Catalysed by chlorophyll(ide) b reductase: 107761536, 107762138, 107819263, 107825949.
  Chlorophyllide b <=> Chlorophyll b. Chlorophyll b + H2O <=> Chlorophyllide b + Phytol (R09068, EC 3.1.1.14). Catalysed by chlorophyllase: 107767570, 107795708, 107812657, 107817300, 107820048, 107822816.
  7(1)-Hydroxychlorophyllide a <=> Chlorophyllide b. 7(1)-Hydroxychlorophyllide a + NAD+ <=> Chlorophyllide b + NADH + H+ (R08914, EC 1.1.1.294). Catalysed by chlorophyll(ide) b reductase: 107761536, 107762138, 107819263, 107825949.
  7(1)-Hydroxychlorophyllide a <=> Chlorophyllide b. 7(1)-Hydroxychlorophyllide a + NADP+ <=> Chlorophyllide b + NADPH + H+ (R08915, EC 1.1.1.294). Catalysed by chlorophyll(ide) b reductase: 107761536, 107762138, 107819263, 107825949.
  Chlorophyllide <=> Pheophorbide a. Chlorophyllide + 2 H+ <=> Pheophorbide a + Magnesium cation (R09033, EC 4.99.1.10). Catalysed by magnesium dechelatase: 107763781, 107780670, 107804241, 107817134, 107818616, 107819767, 107824323.
  Pheophorbide a <=> Red chlorophyll catabolite. Pheophorbide a + 2 Reduced ferredoxin + 2 H+ + Oxygen <=> Red chlorophyll catabolite + 2 Oxidized ferredoxin (R08921, EC 1.14.15.17). Catalysed by pheophorbide a oxygenase: 107805002, 107817296.
  Bacteriochlorophyllide a <=> Geranylgeranyl bacteriochlorophyllide a. Geranylgeranyl diphosphate + Bacteriochlorophyllide a <=> Geranylgeranyl bacteriochlorophyllide a + Diphosphate (R11514, EC 2.5.1.133). Catalysed by chlorophyll/bacteriochlorophyll a synthase: CHLG.
  Divinyl chlorophyllide a <=> Divinylprotochlorophyllide. Divinyl chlorophyllide a + NADP+ <=> Divinylprotochlorophyllide + NADPH + H+ (R06286, EC 1.3.1.33). Catalysed by protochlorophyllide reductase: 107787316, 107793976, POR2, 107804928, POR1, 107825540.
  (-)-Epiafzelechin <=> Pelargonidin. (-)-Epiafzelechin + 2 NADP+ <=> Pelargonidin + 2 NADPH + H+ (R06541, EC 1.3.1.77). Catalysed by anthocyanidin reductase: 107770662, 107829462.
  (-)-Epicatechin <=> Cyanidin. (-)-Epicatechin + 2 NADP+ <=> Cyanidin + 2 NADPH + H+ (R06542, EC 1.3.1.77). Catalysed by anthocyanidin reductase: 107770662, 107829462.
  Cyanidin <=> Leucocyanidin. Cyanidin + Succinate + CO2 + 2 H2O <=> Leucocyanidin + 2-Oxoglutarate + Oxygen + H+ (R05036, EC 1.14.20.4). Catalysed by anthocyanidin synthase: ANS2, ANS1.
  Leucocyanidin <=> Taxifolin. Leucocyanidin + NADP+ <=> Taxifolin + NADPH + H+ (R03636, EC 1.1.1.219). Catalysed by bifunctional dihydroflavonol 4-reductase/flavanone 4-reductase: DFR2, DFR1.
  Leucocyanidin <=> Taxifolin. Leucocyanidin + 2-Oxoglutarate + Oxygen <=> Taxifolin + Succinate + CO2 + H2O (R05723, EC 1.14.20.4). Catalysed by anthocyanidin synthase: ANS2, ANS1.
  Leucocyanidin <=> (+)-Catechin. Leucocyanidin + NADPH + H+ <=> (+)-Catechin + NADP+ + H2O (R06532, EC 1.17.1.3). Catalysed by leucoanthocyanidin reductase: 107793724, 107815501.
  Cyanidin <=> Cyanidin 3-O-glucoside. Cyanidin + UDP-glucose <=> Cyanidin 3-O-glucoside + UDP (R06535, EC 2.4.1.115). Catalysed by anthocyanidin 3-O-glucosyltransferase: Nt3GT2, Nt3GT1, 107823155, 107824715.
  (-)-Epigallocatechin <=> Delphinidin. (-)-Epigallocatechin + 2 NADP+ <=> Delphinidin + 2 NADPH + H+ (R06543, EC 1.3.1.77). Catalysed by anthocyanidin reductase: 107770662, 107829462.
  Delphinidin <=> Leucodelphinidin. Delphinidin + Succinate + CO2 + 2 H2O <=> Leucodelphinidin + 2-Oxoglutarate + Oxygen + H+ (R05037, EC 1.14.20.4). Catalysed by anthocyanidin synthase: ANS2, ANS1.
  Leucodelphinidin <=> Dihydromyricetin. Leucodelphinidin + NADP+ <=> Dihydromyricetin + NADPH + H+ (R05038, EC 1.1.1.219). Catalysed by bifunctional dihydroflavonol 4-reductase/flavanone 4-reductase: DFR2, DFR1.
  Leucodelphinidin <=> (+)-Gallocatechin. Leucodelphinidin + NADPH + H+ <=> (+)-Gallocatechin + NADP+ + H2O (R06533, EC 1.17.1.3). Catalysed by leucoanthocyanidin reductase: 107793724, 107815501.
  Delphinidin <=> Delphinidin 3-O-glucoside. Delphinidin + UDP-glucose <=> Delphinidin 3-O-glucoside + UDP (R06536, EC 2.4.1.115). Catalysed by anthocyanidin 3-O-glucosyltransferase: Nt3GT2, Nt3GT1, 107823155, 107824715.
  Nicotine <=> Nornicotine (R06738). Catalysed by nicotine N-demethylase: CYP82E2v2 (107772019), CYP82E5 (107780157), 107802248, CYP82E10 (107810004), 107818797, CYP82E4 (107819427), CYP82E3 (107820314).
  Lathosterol <=> 7-Dehydrocholesterol. Lathosterol + 2 Ferrocytochrome b5 + Oxygen + 2 H+ <=> 7-Dehydrocholesterol + 2 Ferricytochrome b5 + 2 H2O (R07215, EC 1.14.19.20). Catalysed by Delta7-sterol 5-desaturase: 107762070, 107763191, 107788284, 107795770.
  1,7-Dimethylxanthine <=> 1,7-Dimethyluric acid. 1,7-Dimethylxanthine + Oxygen + H2O <=> 1,7-Dimethyluric acid + Hydrogen peroxide (R07977, EC 1.17.3.2). Catalysed by xanthine dehydrogenase/oxidase: 107762161, 107795439.
  Primary fluorescent chlorophyll catabolite <=> Red chlorophyll catabolite. Primary fluorescent chlorophyll catabolite + 2 Oxidized ferredoxin <=> Red chlorophyll catabolite + 2 Reduced ferredoxin + 2 H+ (R09032, EC 1.3.7.12). Catalysed by red chlorophyll catabolite reductase: 107810967, 107825518.
  Long-chain aldehyde <=> Alkane. Long-chain aldehyde <=> Alkane + CO (R09466, EC 4.1.99.5). Catalysed by aldehyde decarbonylase: 107759567, 107773304, 107774629, 107778616, 107785373, 107800178, 107801545, 107809310, 107817101, 107821267, 107823602.
  (2E,6E)-Farnesol <=> trans,trans-Farnesyl phosphate. (2E,6E)-Farnesol + CTP <=> trans,trans-Farnesyl phosphate + CDP (R09849, EC 2.7.1.216). Catalysed by farnesol kinase: 107798184, 107802957, 107825879.
  (+)-Secoisolariciresinol <=> (-)-Lariciresinol. (+)-Secoisolariciresinol + NADP+ <=> (-)-Lariciresinol + NADPH + H+ (R10228, EC 1.23.1.4). Catalysed by pinoresinol/lariciresinol reductase: 107767259, 107806386, 107825620, 107832101.
  (-)-Lariciresinol <=> (-)-Pinoresinol. (-)-Lariciresinol + NADP+ <=> (-)-Pinoresinol + NADPH + H+ (R10227, EC 1.23.1.3). Catalysed by pinoresinol/lariciresinol reductase: 107767259, 107806386, 107825620, 107832101.
  Copal-8-ol diphosphate <=> cis-Abienol. Copal-8-ol diphosphate <=> cis-Abienol + Diphosphate (R10276, EC 4.2.3.140). Catalysed by cis-abienol synthase: NtABS (107816701).
  (2E,6E)-Farnesol <=> 2-trans,6-trans-Farnesal. (2E,6E)-Farnesol + NAD+ <=> 2-trans,6-trans-Farnesal + NADH + H+ (R10412, EC 1.1.1.354). Catalysed by NAD+-dependent farnesol dehydrogenase: 107760928, 107771557, 107803068.
  Very-long-chain (3R)-3-hydroxyacyl-CoA <=> Very-long-chain 3-oxoacyl-CoA. Very-long-chain (3R)-3-hydroxyacyl-CoA + NADP+ <=> Very-long-chain 3-oxoacyl-CoA + NADPH + H+ (R10826, EC 1.1.1.330). Catalysed by 17beta-estradiol 17-dehydrogenase / very-long-chain 3-oxoacyl-CoA reductase: 107774748, 107802666, 107810489.
  Very-long-chain (3R)-3-hydroxyacyl-CoA <=> Very-long-chain trans-2,3-dehydroacyl-CoA. Very-long-chain (3R)-3-hydroxyacyl-CoA <=> Very-long-chain trans-2,3-dehydroacyl-CoA + H2O (R10827, EC 4.2.1.134). Catalysed by very-long-chain (3R)-3-hydroxyacyl-CoA dehydratase: 107761121, 107779652, 107791219, 107803408, 107809738, 107826616.
  Very-long-chain trans-2,3-dehydroacyl-CoA <=> Very-long-chain acyl-CoA. Very-long-chain acyl-CoA + NADP+ <=> Very-long-chain trans-2,3-dehydroacyl-CoA + NADPH + H+ (R10828, EC 1.3.1.93). Catalysed by very-long-chain enoyl-CoA reductase: 107785715, ER (107796650).
  Bacteriochlorophyll a <=> Geranylgeranyl bacteriochlorophyllide a. Bacteriochlorophyll a + 3 NADP+ <=> Geranylgeranyl bacteriochlorophyllide a + 3 NADPH + 3 H+ (R11226, EC 1.3.1.111). Catalysed by geranylgeranyl diphosphate/geranylgeranyl-bacteriochlorophyllide a reductase: 107769989, chlP, 107803012, GGR.
  Dihydro-4-coumaroyl-CoA <=> Phloretin. Dihydro-4-coumaroyl-CoA + 3 Malonyl-CoA <=> Phloretin + 4 CoA + 3 CO2 (R12117, EC 2.3.1.74). Catalysed by chalcone synthase: 107801263, 107801774, 107809744, 107813425, 107813613, 107826422, 107832236.
  9-Hydroxy-12-oxo-10(E),15(Z)-octadecadienoic acid <=> 9-Hydroxy-12-oxo-15(Z)-octadecenoic acid. 9-Hydroxy-12-oxo-10(E),15(Z)-octadecadienoic acid + NADPH + H+ <=> 9-Hydroxy-12-oxo-15(Z)-octadecenoic acid + NADP+ (R12141, EC 1.3.1.-). Catalysed by chloroplastic oxoene reductase: 107801723.
  Phenyllactylglucose + Tropine <=> Littorine. Tropine + Phenyllactylglucose <=> Littorine + D-Glucose (R08432, EC 2.4.1.400). Catalysed by littorine synthase: 107823005, 142171782.
  4-(1-Methyl-2-pyrrolidinyl)-3-oxobutanoate <=> Tropinone. 4-(1-Methyl-2-pyrrolidinyl)-3-oxobutanoate + [Reduced NADPH---hemoprotein reductase] + Oxygen <=> Ecgonone + [Oxidized NADPH---hemoprotein reductase] + 2 H2O (R13546, EC 1.14.14.194). Catalysed by ecgonone synthase: CYP82M1v1 (107810711), 107822970.
  UDP-glucose <=> D-Glucose 1-phosphate. UDP-glucose + H2O <=> UMP + D-Glucose 1-phosphate (R00287, EC 3.6.1.9). Catalysed by ectonucleotide pyrophosphatase/phosphodiesterase family member 1/3: 107800907, 107819665.
  UDP-glucose <=> D-Glucose 1-phosphate. UTP + D-Glucose 1-phosphate <=> Diphosphate + UDP-glucose (R00289, EC 2.7.7.64, 2.7.7.9). Catalysed by UTP--glucose-1-phosphate uridylyltransferase: 107779796, 107804975, 107807768, 107810120, 107819480, NtUGPase (107821280); UDP-sugar pyrophosphorylase: 107804078, 107808766.
  UDP-glucose <=> Amylose. UDP-glucose + Amylose <=> UDP + Amylose (R00292, EC 2.4.1.242). Catalysed by granule-bound starch synthase: GBSS1, GBSSI.
  D-Fructose <=> D-Fructose 6-phosphate. ATP + D-Fructose <=> ADP + D-Fructose 6-phosphate (R00760, EC 2.7.1.1, 2.7.1.4). Catalysed by hexokinase: Hxk3, Hxk4b, 107780856, 107787915, Hxk6, Hxk2, Hxk1, 107803594, Hxk1a, Hxk4a, 107816110, 107819667; fructokinase: FRK4 (107774766), 107778295, 107779540, Frk1 (107782099), 107800516, 107810163, 107817420, FRK2 (107818999), 107827722, 107828739.
  UDP-glucose <=> Sucrose 6'-phosphate. UDP-glucose + D-Fructose 6-phosphate <=> UDP + Sucrose 6'-phosphate (R00766, EC 2.4.1.14). Catalysed by sucrose-phosphate synthase: 107761563, SPSA (107766133), 107780355, 107785687, 107789345, 107802224, 107805820, SPSC (107826329).
  Sucrose 6'-phosphate <=> Sucrose. Sucrose 6'-phosphate + H2O <=> Sucrose + Orthophosphate (R00805, EC 3.1.3.24). Catalysed by sucrose-6-phosphatase: NtSPP1 (107767908), NtSPP2 (107819363), 107828694, 107830739.
  Sucrose <=> D-Fructose. Sucrose + H2O <=> D-Fructose + D-Glucose (R00801, EC 3.2.1.20, 3.2.1.26). Catalysed by alpha-glucosidase: 107759721, 107763450, 107784100; beta-fructofuranosidase: 107762144, 107762439, 107765510, vi (107770131), 107773730, 107773859, Nin88 (107773961), 107790874, 107798454, 107801926, 107804620, 107807993, Ntbfruc1 (107808557), 107810155, 107826281, NtINV (107829060), 107829669.
  Sucrose <=> UDP-glucose. UDP-glucose + D-Fructose <=> UDP + Sucrose (R00806, EC 2.4.1.13). Catalysed by sucrose synthase: 107766404, 107769655, 107771392, 107775584, 107775654, 107783276, 107786515, 107789130, SUSY (107789131), 107789475, 107796229, 107804066, 107830010.
  UDP-glucose <=> alpha,alpha'-Trehalose 6-phosphate. UDP-glucose + alpha-D-Glucose 6-phosphate <=> UDP + alpha,alpha'-Trehalose 6-phosphate (R02737, EC 2.4.1.15). Catalysed by trehalose 6-phosphate synthase/phosphatase: 107762801, 107766640, 107770687, 107773876, 107783674, 107787237, 107793944, 107799906, 107805376, 107808783, 107809478, NtTPS (107810646), 107810838, 107819310, 107821671, 107825166, 107825525, 107825688, 107826322, 107826391.
  alpha,alpha'-Trehalose 6-phosphate <=> alpha,alpha-Trehalose. alpha,alpha'-Trehalose 6-phosphate + H2O <=> alpha,alpha-Trehalose + Orthophosphate (R02778, EC 3.1.3.12). Catalysed by trehalose 6-phosphate phosphatase: 107762039, 107764344, 107774260, 107775771, 107778255, 107782340, 107783326, 107790906, 107793256, 107797277, 107806733, NtTPP (107814858), 107824080, 107828979, 107832745; trehalose 6-phosphate synthase/phosphatase: 107762801, 107766640, 107770687, 107773876, 107783674, 107787237, 107793944, 107799906, 107805376, 107808783, 107809478, NtTPS, 107810838, 107819310, 107821671, 107825166, 107825525, 107825688, 107826322, 107826391.
  Links UDP-glucose and UDP-6-sulfoquinovose. UDP-glucose + Sulfite <=> UDP-6-sulfoquinovose + H2O (R05775, EC 3.13.1.1). Catalysed by UDP-sulfoquinovose synthase: 107768419, 107798632.
  (S)-3-Methyl-2-oxopentanoic acid + Enzyme N6-(lipoyl)lysine <=> [Dihydrolipoyllysine-residue (2-methylpropanoyl)transferase] S-(2-methylbutanoyl)dihydrolipoyllysine + CO2 (R04225, EC 1.2.4.4). Catalysed by 2-oxoisovalerate dehydrogenase E1 component subunit alpha: 107768963, 107769784, 107771953, 107786009, 107793791, 107805669, 107818320, 107819511; 2-oxoisovalerate dehydrogenase E1 component subunit beta: 107765383, 107799279, 107826062.
  4-(1-Methyl-2-pyrrolidinyl)-3-oxobutanoate <=> Tropinone (R06733). Catalysed by ecgonone synthase: CYP82M1v1, 107822970.
  Prephytoene diphosphate <=> all-trans-Phytoene + Diphosphate (R07270, EC 2.5.1.32). Catalysed by 15-cis-phytoene synthase: psy1, psy-1, 107793151, 107797025, PSY2, 107824030.
  Episterol + 2 Ferrocytochrome b5 + Oxygen + 2 H+ <=> 5,7,24(28)-Ergostatrienol + 2 Ferricytochrome b5 + 2 H2O (R07505). Catalysed by Delta7-sterol 5-desaturase: 107762070, 107763191, 107788284, 107795770.
  Enzyme N6-(dihydrolipoyl)lysine + NAD+ <=> Enzyme N6-(lipoyl)lysine + NADH + H+ (R07618, EC 1.8.1.4). Catalysed by dihydrolipoyl dehydrogenase: 107782283, 107783795, 107794842, 107802918, 107803150, 107813704, 107816379, 107821052, 107822944, 107823550.

Other genes on the map
  107776231: pyruvate, phosphate dikinase, chloroplastic [K01006; EC 2.7.9.1]
  107780718: pyruvate, phosphate dikinase, chloroplastic-like [K01006; EC 2.7.9.1]
  107758965: pyruvate decarboxylase 2-like [K01568; EC 4.1.1.1]
  107766552: pyruvate decarboxylase 1-like [K01568; EC 4.1.1.1]
  107772935: pyruvate decarboxylase [K01568; EC 4.1.1.1]
  107779126: pyruvate decarboxylase 1 [K01568; EC 4.1.1.1]
  107789890: pyruvate decarboxylase 1-like [K01568; EC 4.1.1.1]
  107811683: pyruvate decarboxylase 1-like [K01568; EC 4.1.1.1]
  NtPDC2 (107814772): pyruvate decarboxylase 2 [K01568; EC 4.1.1.1]
  PDC (107826075): pyruvate decarboxylase 1 [K01568; EC 4.1.1.1]
  107786930: N-carbamoylputrescine amidase-like [K12251; EC 3.5.1.53]
  107790297: N-carbamoylputrescine amidase [K12251; EC 3.5.1.53]
  107806423: cytochrome P450 734A1-like [K15639; EC 1.14.-.-]
  107816987: cytochrome P450 734A1-like [K15639; EC 1.14.-.-]
  107827361: cytochrome P450 734A1-like [K15639; EC 1.14.-.-]
  107827683: cytochrome P450 734A1-like [K15639; EC 1.14.-.-]
  107781156: cytochrome P450 711A1 [K20771; EC 1.14.-.-]
  107765602: gamma-glutamyl peptidase 5-like [K22314; EC 3.4.19.16]
  107772668: gamma-glutamyl peptidase 3-like [K22314; EC 3.4.19.16]
  107794450: gamma-glutamyl peptidase 3-like [K22314; EC 3.4.19.16]
  107809941: gamma-glutamyl peptidase 5-like [K22314; EC 3.4.19.16]
  107830013: gamma-glutamyl peptidase 3-like [K22314; EC 3.4.19.16]

Modules complete in this genome
  Lysine biosynthesis, DAP aminotransferase pathway, aspartate => lysine (M00527)
  Tocopherol/tocotorienol biosynthesis, homogentisate + phytyl/geranylgeranyl-PP => tocopherol/tocotorienol (M00112)
  Jasmonic acid biosynthesis (M00113)
  Valine/isoleucine biosynthesis, pyruvate => valine / 2-oxobutanoate => isoleucine (M00019)
  Cysteine biosynthesis, serine => cysteine (M00021)
  Shikimate pathway, phosphoenolpyruvate + erythrose-4P => chorismate (M00022)
  Tryptophan biosynthesis, chorismate => tryptophan (M00023)
  Riboflavin biosynthesis, plants and bacteria, GTP => riboflavin/FMN/FAD (M00125)
  Ethylene biosynthesis, methionine => ethylene (M00368)
  C10-C20 isoprenoid biosynthesis, bacteria (M00364)
  C10-C20 isoprenoid biosynthesis, plants (M00366)
  Histidine biosynthesis, PRPP => histidine (M00026)
  Tyrosine biosynthesis, chorismate => arogenate => tyrosine (M00040)
  Flavanone biosynthesis, phenylalanine => naringenin (M00137)
  Flavonoid biosynthesis, naringenin => pelargonidin (M00138)
  Monolignol biosynthesis, phenylalanine/tyrosine => monolignol (M00039)
  Castasterone biosynthesis, plants, campesterol => castasterone (M00371)
  Glyoxylate cycle (M00012)
  Abscisic acid biosynthesis, plants, 9'-cis-neoxanthin/9-cis-violaxanthin => abscisic acid (M00372)
  Ascorbate biosynthesis, plants, fructose-6P => ascorbate (M00114)
  Threonine biosynthesis, aspartate => homoserine => threonine (M00018)
  Heme biosynthesis, plants and bacteria, glutamate => heme (M00121)
  C5 isoprenoid biosynthesis, mevalonate pathway (M00095)
  C5 isoprenoid biosynthesis, non-mevalonate pathway (M00096)
  Lycopene biosynthesis, geranylgeranyl-PP => lycopene (M00097)
  Photorespiration (M00532)
  Leucine biosynthesis, 2-oxoisovalerate => 2-oxoisocaproate (M00432)
  Phenylalanine biosynthesis, chorismate => arogenate => phenylalanine (M00910)
  Gibberellin A12 biosynthesis, plants, GAPP => GA12 (M00927)
  Phytosterol biosynthesis, squalene 2,3-epoxide => campesterol/sitosterol (M00917)
  Phylloquinone biosynthesis, chorismate (+ phytyl-PP) => phylloquinol (M00932)
  Plastoquinone biosynthesis, homogentisate + solanesyl-PP => plastoquinol (M00933)
  Melatonin biosynthesis, plants, tryptophan => serotonin => melatonin (M00936)
  Gibberellin A4/A1 biosynthesis, plants, GA12/GA53 => GA4/GA1 (M00928)
  Lutein biosynthesis, plants, lycopene => lutein (M01040)
  Xanthophyll cycle (M01046)
  Zeaxanthin biosynthesis, lycopene => beta-carotene => zeaxanthin (M01045)

Related pathways
  Glycolysis / Gluconeogenesis; Citrate cycle (TCA cycle); Pentose phosphate pathway; Ascorbate and aldarate metabolism; Cutin, suberine and wax biosynthesis; Steroid biosynthesis; Ubiquinone and other terpenoid-quinone biosynthesis; Arginine biosynthesis; Purine metabolism; Caffeine metabolism; Alanine, aspartate and glutamate metabolism; Glycine, serine and threonine metabolism; Monobactam biosynthesis; Cysteine and methionine metabolism; Valine, leucine and isoleucine degradation; Valine, leucine and isoleucine biosynthesis; Lysine biosynthesis; Histidine metabolism; Tryptophan metabolism; Phenylalanine, tyrosine and tryptophan biosynthesis; Phosphonate and phosphinate metabolism; Cyanoamino acid metabolism; Starch and sucrose metabolism; Glycerophospholipid metabolism; alpha-Linolenic acid metabolism; Glyoxylate and dicarboxylate metabolism; Butanoate metabolism; Riboflavin metabolism; Pantothenate and CoA biosynthesis; Porphyrin metabolism; Terpenoid backbone biosynthesis; Monoterpenoid biosynthesis; Diterpenoid biosynthesis; Brassinosteroid biosynthesis; Carotenoid biosynthesis; Zeatin biosynthesis; Sesquiterpenoid and triterpenoid biosynthesis; Phenylpropanoid biosynthesis; Flavonoid biosynthesis; Anthocyanin biosynthesis; Isoflavonoid biosynthesis; Flavone and flavonol biosynthesis; Stilbenoid, diarylheptanoid and gingerol biosynthesis; Isoquinoline alkaloid biosynthesis; Tropane, piperidine and pyridine alkaloid biosynthesis; Betalain biosynthesis; Glucosinolate biosynthesis; Biosynthesis of various alkaloids; Biosynthesis of various plant secondary metabolites
